# Monobactam biosynthesis - Helicobacter pylori HPAG1
KEGG pathway hpa00261
Organism: Helicobacter pylori HPAG1 (Prokaryotes > Bacteria > Campylobacterota > Helicobacter)
Derived from the reference map by orthology, which does not show that the pathway is active here.
Class: Metabolism > Biosynthesis of other secondary metabolites

Monobactams are beta-lactam antibiotics containing a monocyclic beta-lactam nucleus, which is structurally different from penicillin and cephalosporin core structures with another fused ring. This diagram shows biosynthesis of nocardicin A, a naturally occurring monobactam, via the pentapeptide formed by condensation of L-4-hydroxyphenylglycine (L-pHPG), L-arginine and L-serine. Other naturally occurring monobactams are also shown but the biosynthetic pathway is not yet fully characterized. Sulfazecin and other 3-aminomonobactamic acid derivatives are derived from serine or threonine, and tabtoxinine-beta-lactam is a phytotoxin. Aztreonam, a synthetic monobactam originally isolated as SQ 26,180 from Chromobacterium violaceum, is the first clinically used monobactam.

Reactions
L-Aspartate => 4-Phospho-L-aspartate. ATP + L-Aspartate <=> ADP + 4-Phospho-L-aspartate (R00480, EC 2.7.2.4). Catalysed by aspartate kinase: HPAG1_1171.
Pyruvate + L-Aspartate 4-semialdehyde => (2S,4S)-4-Hydroxy-2,3,4,5-tetrahydrodipicolinate. L-Aspartate 4-semialdehyde + Pyruvate <=> (2S,4S)-4-Hydroxy-2,3,4,5-tetrahydrodipicolinate + H2O (R10147, EC 4.3.3.7). Catalysed by 4-hydroxy-tetrahydrodipicolinate synthase: HPAG1_0433.
(2S,4S)-4-Hydroxy-2,3,4,5-tetrahydrodipicolinate => 2,3,4,5-Tetrahydrodipicolinate. 2,3,4,5-Tetrahydrodipicolinate + NAD+ + H2O <=> (2S,4S)-4-Hydroxy-2,3,4,5-tetrahydrodipicolinate + NADH + H+ (R04198, EC 1.17.1.8). Catalysed by 4-hydroxy-tetrahydrodipicolinate reductase: HPAG1_0484.
(2S,4S)-4-Hydroxy-2,3,4,5-tetrahydrodipicolinate => 2,3,4,5-Tetrahydrodipicolinate. 2,3,4,5-Tetrahydrodipicolinate + NADP+ + H2O <=> (2S,4S)-4-Hydroxy-2,3,4,5-tetrahydrodipicolinate + NADPH + H+ (R04199, EC 1.17.1.8). Catalysed by 4-hydroxy-tetrahydrodipicolinate reductase: HPAG1_0484.

Other genes on the map
HPAG1_1130: aspartate-semialdehyde dehydrogenase [K00133; EC 1.2.1.11]
